A KEGG organism pathway
Organism: Tribolium castaneum (red flour beetle) (Eukaryotes > Animals > Insects > Coleoptera) (part 8 of 9)
Projected from a reference pathway through KEGG orthologs, so not all of it need apply to this organism.

Further reactions
  4-Aminobutyraldehyde <=> 4-Aminobutanoate. 4-Aminobutyraldehyde + NADP+ + H2O <=> 4-Aminobutanoate + NADPH + H+ (R01986, EC 1.2.1.3). Catalysed by aldehyde dehydrogenase (NAD+): 103312192, 103314817, 655896, Aldh, 659438, 661224, 661279; aldehyde dehydrogenase family 7 member A1: Aldh7A1.
  4-Aminobutyraldehyde <=> 4-Aminobutanoate. 4-Aminobutyraldehyde + NAD+ + H2O <=> 4-Aminobutanoate + NADH + H+ (R02549, EC 1.2.1.3). Catalysed by aldehyde dehydrogenase (NAD+): 103312192, 103314817, 655896, Aldh, 659438, 661224, 661279; aldehyde dehydrogenase family 7 member A1: Aldh7A1.
  Putrescine <=> N-Acetylputrescine. Acetyl-CoA + Putrescine <=> CoA + N-Acetylputrescine (R01154, EC 2.3.1.57). Catalysed by diamine N-acetyltransferase: 662606.
  Spermidine <=> Spermine. S-Adenosylmethioninamine + Spermidine <=> 5'-Methylthioadenosine + Spermine (R02869, EC 2.5.1.22). Catalysed by spermine synthase: Sms (656524).
  5-Hydroxy-N-formylkynurenine <=> 5-Hydroxykynurenine. 5-Hydroxy-N-formylkynurenine + H2O <=> 5-Hydroxykynurenine + Formate (R04911, EC 3.5.1.9). Catalysed by arylformamidase: 655915, 655994.
  L-Noradrenaline <=> 3,4-Dihydroxymandelaldehyde. L-Noradrenaline + H2O + Oxygen <=> 3,4-Dihydroxymandelaldehyde + Ammonia + Hydrogen peroxide (R02532, EC 1.4.3.4). Catalysed by monoamine oxidase: shps.
  3,4-Dihydroxymandelaldehyde <=> L-Adrenaline. L-Adrenaline + H2O + Oxygen <=> 3,4-Dihydroxymandelaldehyde + Methylamine + Hydrogen peroxide (R02919, EC 1.4.3.4). Catalysed by monoamine oxidase: shps.
  L-Metanephrine <=> 3-Methoxy-4-hydroxyphenylglycolaldehyde. L-Metanephrine + H2O + Oxygen <=> 3-Methoxy-4-hydroxyphenylglycolaldehyde + Hydrogen peroxide + Methylamine (R04894, EC 1.4.3.4). Catalysed by monoamine oxidase: shps.
  3-Methoxy-4-hydroxyphenylglycolaldehyde <=> 3-Methoxy-4-hydroxymandelate. 3-Methoxy-4-hydroxyphenylglycolaldehyde + NAD+ + H2O <=> 3-Methoxy-4-hydroxymandelate + NADH + H+ (R04891, EC 1.2.1.5). Catalysed by aldehyde dehydrogenase (NAD(P)+): 107398462.
  3-Methoxy-4-hydroxyphenylglycolaldehyde <=> 3-Methoxy-4-hydroxymandelate. 3-Methoxy-4-hydroxyphenylglycolaldehyde + NADP+ + H2O <=> 3-Methoxy-4-hydroxymandelate + NADPH + H+ (R04892, EC 1.2.1.5). Catalysed by aldehyde dehydrogenase (NAD(P)+): 107398462.
  3,4-Dihydroxymandelaldehyde <=> 3,4-Dihydroxyphenylethyleneglycol. 3,4-Dihydroxyphenylethyleneglycol + NAD+ <=> 3,4-Dihydroxymandelaldehyde + NADH + H+ (R04880, EC 1.1.1.1). Catalysed by S-(hydroxymethyl)glutathione dehydrogenase / alcohol dehydrogenase: Fdh.
  3,4-Dihydroxymandelaldehyde <=> 3,4-Dihydroxymandelate. 3,4-Dihydroxymandelaldehyde + NAD+ + H2O <=> 3,4-Dihydroxymandelate + NADH + H+ (R04882, EC 1.2.1.5). Catalysed by aldehyde dehydrogenase (NAD(P)+): 107398462.
  3,4-Dihydroxymandelaldehyde <=> 3,4-Dihydroxymandelate. 3,4-Dihydroxymandelaldehyde + NADP+ + H2O <=> 3,4-Dihydroxymandelate + NADPH + H+ (R04883, EC 1.2.1.5). Catalysed by aldehyde dehydrogenase (NAD(P)+): 107398462.
  L-Normetanephrine <=> 3-Methoxy-4-hydroxyphenylglycolaldehyde. L-Normetanephrine + H2O + Oxygen <=> 3-Methoxy-4-hydroxyphenylglycolaldehyde + Ammonia + Hydrogen peroxide (R04893, EC 1.4.3.4). Catalysed by monoamine oxidase: shps.
  L-Glutamate 5-semialdehyde <=> L-Glutamate. L-Glutamate 5-semialdehyde + NAD+ + H2O <=> L-Glutamate + NADH + H+ (R00245, EC 1.2.1.88). Catalysed by 1-pyrroline-5-carboxylate dehydrogenase: P5CDh1.
  3'-Phosphoadenylyl sulfate <=> Adenylyl sulfate. 3'-Phosphoadenylyl sulfate + H2O <=> Adenylyl sulfate + Orthophosphate (R00508, EC 3.1.3.7). Catalysed by 3'(2'), 5'-bisphosphate nucleotidase: 663948; Golgi-resident PAP phosphatase: 103312349, 663675.
  D-Galactose <=> Galactitol. D-Galactose + NADH + H+ <=> Galactitol + NAD+ (R01093, EC 1.1.1.21). Catalysed by aldehyde reductase: 657943, 658019, 658097.
  D-Galactose <=> Galactitol. D-Galactose + NADPH + H+ <=> Galactitol + NADP+ (R01095, EC 1.1.1.21). Catalysed by aldehyde reductase: 657943, 658019, 658097.
  1-Alkyl-2-acylglycerol <=> 1-Alkyl-2-acylglycerophosphoethanolamine. CDP-ethanolamine + 1-Alkyl-2-acylglycerol <=> CMP + 1-Alkyl-2-acylglycerophosphoethanolamine (R06364, EC 2.7.8.1). Catalysed by ethanolaminephosphotransferase: bbc, 663101.
  sn-Glycerol 3-phosphate <=> Glycerone phosphate. sn-Glycerol 3-phosphate + NAD+ <=> Glycerone phosphate + NADH + H+ (R00842, EC 1.1.1.8). Catalysed by glycerol-3-phosphate dehydrogenase (NAD+): Gpdh1 (663884).
  sn-Glycerol 3-phosphate <=> Glycerol. ATP + Glycerol <=> ADP + sn-Glycerol 3-phosphate (R00847, EC 2.7.1.30). Catalysed by glycerol kinase: Gk1 (655803), 656248, 657756.
  sn-Glycerol 3-phosphate <=> Glycerone phosphate. sn-Glycerol 3-phosphate + FAD <=> Glycerone phosphate + FADH2 (R00848, EC 1.1.5.3). Catalysed by glycerol-3-phosphate dehydrogenase: 656064.
  Acylglycerone phosphate <=> O-Alkylglycerone phosphate. Acylglycerone phosphate + Long-chain alcohol <=> O-Alkylglycerone phosphate + Long-chain acid anion (R04311, EC 2.5.1.26). Catalysed by alkyldihydroxyacetonephosphate synthase: Agps (658221).
  2-Acetyl-1-alkyl-sn-glycero-3-phosphocholine <=> 1-Organyl-2-lyso-sn-glycero-3-phosphocholine. Acetyl-CoA + 1-Organyl-2-lyso-sn-glycero-3-phosphocholine <=> CoA + 2-Acetyl-1-alkyl-sn-glycero-3-phosphocholine (R03437, EC 2.3.1.67). Catalysed by lysophosphatidylcholine acyltransferase / lyso-PAF acetyltransferase: LPCAT (657636).
  1-Organyl-2-lyso-sn-glycero-3-phosphocholine <=> 1-Radyl-2-acyl-sn-glycero-3-phosphocholine. Acyl-CoA + 1-Organyl-2-lyso-sn-glycero-3-phosphocholine <=> CoA + 1-Radyl-2-acyl-sn-glycero-3-phosphocholine (R03438, EC 2.3.1.23). Catalysed by lysophosphatidylcholine acyltransferase / lyso-PAF acetyltransferase: LPCAT.
  1-Organyl-2-lyso-sn-glycero-3-phosphocholine <=> 1-Radyl-2-acyl-sn-glycero-3-phosphocholine. 1-Radyl-2-acyl-sn-glycero-3-phosphocholine + H2O <=> 1-Organyl-2-lyso-sn-glycero-3-phosphocholine + Carboxylate (R07387, EC 3.1.1.4). Catalysed by secretory phospholipase A2: 100141967, 103312188, 103313069, GLEAN_15181, sPLA2A, sPLA2D, sPLA2C, GXIVsPLA2; phospholipase B1, membrane-associated: 657084; calcium-independent phospholipase A2: iPLA2-VIA.
  2-Acetyl-1-alkyl-sn-glycero-3-phosphocholine <=> 1-Organyl-2-lyso-sn-glycero-3-phosphocholine. 2-Acetyl-1-alkyl-sn-glycero-3-phosphocholine + H2O <=> 1-Organyl-2-lyso-sn-glycero-3-phosphocholine + Acetate (R04452, EC 3.1.1.47). Catalysed by platelet-activating factor acetylhydrolase: 659999; platelet-activating factor acetylhydrolase IB subunit alpha: 656206; platelet-activating factor acetylhydrolase IB subunit beta/gamma: 658732, Paf-AHalpha (663960).
  1,2-Diacyl-sn-glycerol <=> Phosphatidate. ATP + 1,2-Diacyl-sn-glycerol <=> ADP + Phosphatidate (R02240, EC 2.7.1.107). Catalysed by diacylglycerol kinase (ATP): 654869, 659765, rdgA (661138), Dgkepsilon (661694), Dgk (663130).
  N-Acetyl-D-glucosamine 6-phosphate <=> D-Glucosamine 6-phosphate. N-Acetyl-D-glucosamine 6-phosphate + H2O <=> D-Glucosamine 6-phosphate + Acetate (R02059, EC 3.5.1.25). Catalysed by N-acetylglucosamine-6-phosphate deacetylase: 662842.
  cis-4-Hydroxy-D-proline <=> 1-Pyrroline-4-hydroxy-2-carboxylate. cis-4-Hydroxy-D-proline + Oxygen <=> 1-Pyrroline-4-hydroxy-2-carboxylate + Hydrogen peroxide (R04221, EC 1.4.3.3). Catalysed by D-amino-acid oxidase: Daao2.
  3-(Methylthio)propanoate <=> 1,2-Dihydroxy-5-(methylthio)pent-1-en-3-one. 1,2-Dihydroxy-5-(methylthio)pent-1-en-3-one + Oxygen <=> 3-(Methylthio)propanoate + Formate + CO (R07363, EC 1.13.11.53). Catalysed by 1,2-dihydroxy-3-keto-5-methylthiopentene dioxygenase: 658756, Adi1.
  Phytic acid <=> 1-Diphosinositol pentakisphosphate. ATP + Phytic acid <=> ADP + 1-Diphosinositol pentakisphosphate (R05799, EC 2.7.4.24). Catalysed by inositol-hexakisphosphate/diphosphoinositol-pentakisphosphate 1-kinase: l(1)G0196 (663934).
  1-Diphosinositol pentakisphosphate <=> 1D-myo-Inositol 1,5-bis(diphosphate) 2,3,4,6-tetrakisphosphate. ATP + 1-Diphosinositol pentakisphosphate <=> ADP + 1D-myo-Inositol 1,5-bis(diphosphate) 2,3,4,6-tetrakisphosphate (R10548, EC 2.7.4.21). Catalysed by inositol-hexakisphosphate 5-kinase: Ip6k (658073).
  Phytic acid <=> 5-PP-InsP5. ATP + Phytic acid <=> ADP + 5-PP-InsP5 (R09087, EC 2.7.4.21). Catalysed by inositol-hexakisphosphate 5-kinase: Ip6k.
  5-PP-InsP5 <=> 1D-myo-Inositol 1,5-bis(diphosphate) 2,3,4,6-tetrakisphosphate. ATP + 5-PP-InsP5 <=> ADP + 1D-myo-Inositol 1,5-bis(diphosphate) 2,3,4,6-tetrakisphosphate (R08964, EC 2.7.4.24). Catalysed by inositol-hexakisphosphate/diphosphoinositol-pentakisphosphate 1-kinase: l(1)G0196.
  1-Acylglycerol <=> 1,2-Diacyl-sn-glycerol. Acyl-CoA + 1-Acylglycerol <=> CoA + 1,2-Diacyl-sn-glycerol (R03755, EC 2.3.1.22). Catalysed by 2-acylglycerol O-acyltransferase 2: 664032.
  1-Acylglycerol <=> 1,2-Diacyl-sn-glycerol. 2,3-Dehydroacyl-CoA + 1-Acylglycerol <=> CoA + 1,2-Diacyl-sn-glycerol (R03756, EC 2.3.1.22). Catalysed by 2-acylglycerol O-acyltransferase 2: 664032.
  Globotriaosylceramide <=> Globoside. H2O + Globoside <=> N-Acetyl-D-galactosamine + Globotriaosylceramide (R05963, EC 3.2.1.52). Catalysed by hexosaminidase: Hexo2, Hexo1, 664567, 664569, 664571.
  Globoside <=> IV4-alpha-Gal-Gb4Cer. UDP-D-galactose + Globoside <=> UDP + IV4-alpha-Gal-Gb4Cer (R11376, EC 2.4.1.228). Catalysed by lactosylceramide 4-alpha-galactosyltransferase: 658448.
  NORint <=> NOR2 antigen. UDP-D-galactose + NORint <=> UDP + NOR2 antigen (R11377, EC 2.4.1.228). Catalysed by lactosylceramide 4-alpha-galactosyltransferase: 658448.
  GM3 <=> GM2. GM2 + H2O <=> GM3 + N-Acetyl-D-galactosamine (R06004, EC 3.2.1.52). Catalysed by hexosaminidase: Hexo2, Hexo1, 664567, 664569, 664571.
  Phosphatidylethanolamine <=> Phosphatidate. Phosphatidylethanolamine + H2O <=> Ethanolamine + Phosphatidate (R02051, EC 3.1.4.4). Catalysed by phospholipase D1/2: Pld; phospholipase D3/4: 659617.
  CDP-diacylglycerol <=> Phosphatidylglycerophosphate. CDP-diacylglycerol + sn-Glycerol 3-phosphate <=> CMP + Phosphatidylglycerophosphate (R01801, EC 2.7.8.5). Catalysed by CDP-diacylglycerol---glycerol-3-phosphate 3-phosphatidyltransferase: PGS1 (662887).
  CDP-diacylglycerol + Phosphatidylglycerol <=> Cardiolipin. Phosphatidylglycerol + CDP-diacylglycerol <=> Cardiolipin + CMP (R02030, EC 2.7.8.41). Catalysed by cardiolipin synthase (CMP-forming): CLS (664446).
  D-Glucose 6-phosphate <=> D-Glucose. ATP + D-Glucose <=> ADP + D-Glucose 6-phosphate (R00299, EC 2.7.1.1). Catalysed by hexokinase: 657694, 659227.
  D-Glucose 6-phosphate <=> D-Fructose 6-phosphate (R00771, EC 5.3.1.9). Catalysed by glucose-6-phosphate isomerase: Pgi.
  D-Glucose 6-phosphate <=> 1D-myo-Inositol 3-phosphate (R07324, EC 5.5.1.4). Catalysed by myo-inositol-1-phosphate synthase: Inos (655540).
  D-Ornithine <=> 5-Amino-2-oxopentanoic acid. D-Ornithine + H2O + Oxygen <=> 5-Amino-2-oxopentanoic acid + Ammonia + Hydrogen peroxide (R02457, EC 1.4.3.3). Catalysed by D-amino-acid oxidase: Daao2.
  Lactosylceramide sulfate <=> Gangliotriaosylceramide-II3 sulfate. Gangliotriaosylceramide-II3 sulfate + H2O <=> Lactosylceramide sulfate + N-Acetyl-D-galactosamine (R12963, EC 3.2.1.52). Catalysed by hexosaminidase: Hexo2, Hexo1, 664567, 664569, 664571.
  Glutathione <=> Cys-Gly. Glutathione + H2O <=> Cys-Gly + L-Glutamate (R00494, EC 3.4.19.13). Catalysed by gamma-glutamyltranspeptidase / glutathione hydrolase: 656159; gamma-glutamyltranspeptidase / glutathione hydrolase / leukotriene-C4 hydrolase: 659110, 661898, 663258.
  Cys-Gly <=> Glycine + L-Cysteine. Cys-Gly + H2O <=> L-Cysteine + Glycine (R00899, EC 3.4.11.1, 3.4.11.2). Catalysed by leucyl aminopeptidase: Dip-B (657830); aminopeptidase N: 655036, 657160, 657239, 657312, GLEAN_01262 (661831); cytosol aminopeptidase: 661414, 663431, 663523.
  Glutathione <=> (5-L-Glutamyl)-L-amino acid. Glutathione + L-Amino acid <=> Cys-Gly + (5-L-Glutamyl)-L-amino acid (R01262, EC 2.3.2.2). Catalysed by gamma-glutamyltranspeptidase / glutathione hydrolase: 656159; gamma-glutamyltranspeptidase / glutathione hydrolase / leukotriene-C4 hydrolase: 659110, 661898, 663258.
  (5-L-Glutamyl)-L-amino acid <=> 5-Oxoproline. (5-L-Glutamyl)-L-amino acid <=> 5-Oxoproline + L-Amino acid (R03749, EC 4.3.2.9). Catalysed by gamma-glutamylcyclotransferase: 657379.
  Glutathione <=> R-S-Glutathione. RX + Glutathione <=> Halide + R-S-Glutathione (R03522, EC 2.5.1.18). Catalysed by glutathione S-transferase: Mgst4 (103313605), Mgst3 (107397416), 107397424, 107398495, 654906, 654964, 655174, 655250, 655331, 655415, 655499, 655580, 655739, 657036, 657115, 657595, GstT3 (658956), 659769, 659842, 659909, 660032, 660161, 663048, GstD2 (663147), gfzf (663927); prostaglandin-H2 D-isomerase / glutathione transferase: 655751, 657602, 659009, 659229, 659302, 662754.
  R-S-Glutathione <=> R-S-Cysteinylglycine. R-S-Glutathione + H2O <=> R-S-Cysteinylglycine + L-Glutamate (R03916, EC 2.3.2.2). Catalysed by gamma-glutamyltranspeptidase / glutathione hydrolase: 656159; gamma-glutamyltranspeptidase / glutathione hydrolase / leukotriene-C4 hydrolase: 659110, 661898, 663258.
  R-S-Cysteinylglycine <=> S-Substituted L-cysteine. R-S-Cysteinylglycine + H2O <=> S-Substituted L-cysteine + Glycine (R04951, EC 3.4.11.1, 3.4.11.2). Catalysed by leucyl aminopeptidase: Dip-B; aminopeptidase N: 655036, 657160, 657239, 657312, GLEAN_01262; cytosol aminopeptidase: 661414, 663431, 663523.
  Glutathione <=> 5-Oxoproline + Cys-Gly. Glutathione <=> Cys-Gly + 5-Oxoproline (R11861, EC 4.3.2.7). Catalysed by glutathione-specific gamma-glutamylcyclotransferase: 658543, 659981.
  Glutathione disulfide <=> Glutathione. Lipid hydroperoxide + 2 Glutathione <=> Lipid + Glutathione disulfide + 2 H2O (R03167, EC 1.11.1.12). Catalysed by phospholipid-hydroperoxide glutathione peroxidase: GLEAN_10355 (658307).
  Glutathione disulfide <=> Glutathione. Pyrimidodiazepine + Glutathione disulfide + H2O <=> 6-Pyruvoyltetrahydropterin + 2 Glutathione (R03984, EC 1.5.4.1). Catalysed by pyrimidodiazepine synthase: 655757, 659748.
  Glutathione disulfide <=> Glutathione. 2 Glutathione + ROOH <=> Glutathione disulfide + H2O + ROH (R12578, EC 1.11.1.27). Catalysed by peroxiredoxin 6: Prx6a.
  Lc4Cer <=> IV2Fuc-Lc4Cer. GDP-L-fucose + Lc4Cer <=> GDP + IV2Fuc-Lc4Cer (R06156, EC 2.4.1.69). Catalysed by galactoside 2-L-fucosyltransferase 1/2: 655912.
  (Gal)3 (Glc)1 (GlcNAc)1 (Cer)1 <=> Type IB glycolipid. GDP-L-fucose + G00038 <=> GDP + Type IB glycolipid (R06170, EC 2.4.1.69). Catalysed by galactoside 2-L-fucosyltransferase 1/2: 655912.
  IV3Gala-nLc4-Cer <=> Type II B antigen. GDP-L-fucose + IV3Gala-nLc4-Cer <=> GDP + Type II B antigen (R06027, EC 2.4.1.-). Catalysed by galactoside 2-L-fucosyltransferase 1/2: 655912.
  Paragloboside <=> IV2Fuc-nLc4Cer. GDP-L-fucose + Paragloboside <=> GDP + IV2Fuc-nLc4Cer (R06024, EC 2.4.1.69). Catalysed by galactoside 2-L-fucosyltransferase 1/2: 655912.
  Paragloboside <=> IV4Gala-nLc4-Cer. UDP-D-galactose + Paragloboside <=> UDP + IV4Gala-nLc4-Cer (R11375, EC 2.4.1.228). Catalysed by lactosylceramide 4-alpha-galactosyltransferase: 658448.
  Dolichyl diphosphate <=> Dolichyl phosphate. Dolichyl diphosphate + H2O <=> Dolichyl phosphate + Orthophosphate (R01004, EC 3.6.1.43). Catalysed by dolichyldiphosphatase: 662545.
  Peptide <=> L-Proline. Peptide + H2O <=> L-Proline + Peptide (R00135, EC 3.4.11.5). Catalysed by cytosol aminopeptidase: 661414, 663431, 663523.
  Pyridoxal <=> Pyridoxal phosphate. Pyridoxal phosphate + H2O <=> Pyridoxal + Orthophosphate (R00173, EC 3.1.3.74). Catalysed by pyridoxal phosphate phosphatase PHOSPHO2: 100141932.
  L-Asparagine <=> L-Aspartate. L-Asparagine + H2O <=> L-Aspartate + Ammonia (R00485, EC 3.5.1.1). Catalysed by L-asparaginase / beta-aspartyl-peptidase: 662650, 662684, 663088.
  L-Asparagine <=> L-Aspartate. ATP + L-Aspartate + L-Glutamine + H2O <=> AMP + Diphosphate + L-Asparagine + L-Glutamate (R00578, EC 6.3.5.4). Catalysed by asparagine synthase (glutamine-hydrolysing): 100141713.
  IDP <=> IMP. IDP + H2O <=> IMP + Orthophosphate (R00961, EC 3.6.1.6). Catalysed by ectonucleoside triphosphate diphosphohydrolase 5/6: NTPase; soluble calcium-activated nucleotidase 1: 662718.
  ITP <=> IMP. ITP + H2O <=> IMP + Diphosphate (R00720, EC 3.6.1.66). Catalysed by XTP/dITP diphosphohydrolase: 663041.
  ITP <=> IDP. ATP + IDP <=> ADP + ITP (R00722, EC 2.7.4.6). Catalysed by nucleoside-diphosphate kinase: awd, 661386, nmdyn-D7; adenylate/nucleoside-diphosphate kinase: 103314351.
  Ethanol <=> Acetaldehyde. Ethanol + NADP+ <=> Acetaldehyde + NADPH + H+ (R00746, EC 1.1.1.2). Catalysed by alcohol dehydrogenase (NADP+): 654959, 659743, 662703, 662731, 663656.
  Ethanol <=> Acetaldehyde. Ethanol + NAD+ <=> Acetaldehyde + NADH + H+ (R00754, EC 1.1.1.1). Catalysed by S-(hydroxymethyl)glutathione dehydrogenase / alcohol dehydrogenase: Fdh.
  D-Sorbitol <=> D-Fructose. D-Sorbitol + NAD+ <=> D-Fructose + NADH + H+ (R00875, EC 1.1.1.14). Catalysed by L-iditol 2-dehydrogenase: 661035, 661091, 661140.
  P1,P4-Bis(5'-uridyl) tetraphosphate <=> UTP. P1,P4-Bis(5'-uridyl) tetraphosphate + H2O <=> UTP + UMP (R00969, EC 3.6.1.17). Catalysed by bis(5'-nucleosidyl)-tetraphosphatase: Apf.
  Dolichyl phosphate D-mannose <=> GDP-mannose + Dolichyl phosphate. GDP-mannose + Dolichyl phosphate <=> GDP + Dolichyl phosphate D-mannose (R01009, EC 2.4.1.83). Catalysed by dolichol-phosphate mannosyltransferase: Dpm1 (662828); dolichol-phosphate mannosyltransferase subunit 3: Dpm3 (656693).
  D-Ribose <=> D-Ribose 5-phosphate. ATP + D-Ribose <=> ADP + D-Ribose 5-phosphate (R01051, EC 2.7.1.15). Catalysed by ribokinase: 662716.
  ADP-ribose <=> D-Ribose 5-phosphate. ADP-ribose + H2O <=> AMP + D-Ribose 5-phosphate (R01054, EC 3.6.1.13). Catalysed by ADP-ribose diphosphatase: 658812.
  Histamine <=> L-Histidine. L-Histidine <=> Histamine + CO2 (R01167, EC 4.1.1.22). Catalysed by histidine decarboxylase: Hdc (664593).
  P1,P4-Bis(5'-guanosyl) tetraphosphate <=> GTP. P1,P4-Bis(5'-guanosyl) tetraphosphate + H2O <=> GTP + GMP (R01232, EC 3.6.1.17). Catalysed by bis(5'-nucleosidyl)-tetraphosphatase: Apf.
  2-Oxosuccinamate <=> Oxaloacetate. 2-Oxosuccinamate + H2O <=> Oxaloacetate + Ammonia (R00348, EC 3.5.1.3). Catalysed by omega-amidase: 656225.
  Acyl-[acyl-carrier protein] <=> trans-2,3-Dehydroacyl-[acyl-carrier protein]. Acyl-[acyl-carrier protein] + NADP+ <=> trans-2,3-Dehydroacyl-[acyl-carrier protein] + NADPH + H+ (R01404, EC 1.3.1.-). Catalysed by fatty acid synthase, animal type: FASN1, 658024, 658944, 659179, 660113, 660178, 662899; mitochondrial enoyl-[acyl-carrier protein] reductase / trans-2-enoyl-CoA reductase: 663279.
  D-Xylose <=> D-Xylonolactone. D-Xylose + NADP+ <=> D-Xylonolactone + NADPH + H+ (R01430, EC 1.1.1.179). Catalysed by dihydrodiol dehydrogenase / D-xylose 1-dehydrogenase (NADP): 660272, 661259.
  D-Xylose <=> Xylitol. Xylitol + NADP+ <=> D-Xylose + NADPH + H+ (R01431, EC 1.1.1.21). Catalysed by aldehyde reductase: 657943, 658019, 658097.
  Cob(I)alamin <=> Cobamide coenzyme. ATP + Cob(I)alamin <=> Triphosphate + Cobamide coenzyme (R01492, EC 2.5.1.17). Catalysed by cob(I)alamin adenosyltransferase: 663166.
  Deoxycytidine <=> dCMP. dCMP + H2O <=> Deoxycytidine + Orthophosphate (R01664, EC 3.1.3.5, 3.1.3.89). Catalysed by 5'-nucleotidase: Nt5b, 662853; 5'-deoxynucleotidase: 100141815; 5'-nucleotidase: 663694.
  Deoxycytidine <=> dCMP. ATP + Deoxycytidine <=> ADP + dCMP (R01666, EC 2.7.1.145). Catalysed by deoxynucleoside kinase: 659303, 659935, 660567.
  Pyridoxal <=> Pyridoxamine. Pyridoxamine + H2O + Oxygen <=> Pyridoxal + Ammonia + Hydrogen peroxide (R01710, EC 1.4.3.5). Catalysed by pyridoxamine 5'-phosphate oxidase: 660386, 660794.
  Pyridoxal <=> Pyridoxine. Pyridoxine + Oxygen <=> Pyridoxal + Hydrogen peroxide (R01711, EC 1.4.3.5). Catalysed by pyridoxamine 5'-phosphate oxidase: 660386, 660794.
  (R)-S-Lactoylglutathione <=> (R)-Lactate. (R)-S-Lactoylglutathione + H2O <=> Glutathione + (R)-Lactate (R01736, EC 3.1.2.6). Catalysed by hydroxyacylglutathione hydrolase: tzn (661166).
  D-Sorbitol <=> alpha-D-Glucose. D-Sorbitol + NADP+ <=> alpha-D-Glucose + NADPH + H+ (R01787, EC 1.1.1.21). Catalysed by aldehyde reductase: 657943, 658019, 658097.
  Sedoheptulose <=> Sedoheptulose 7-phosphate. ATP + Sedoheptulose <=> ADP + Sedoheptulose 7-phosphate (R01844, EC 2.7.1.14). Catalysed by sedoheptulokinase: 660316.
  D-Glucosamine <=> D-Glucosamine 6-phosphate. ATP + D-Glucosamine <=> ADP + D-Glucosamine 6-phosphate (R01961, EC 2.7.1.1). Catalysed by hexokinase: 657694, 659227.
  Imidazole-4-acetaldehyde <=> Imidazole-4-acetate. Imidazole-4-acetaldehyde + NAD+ + H2O <=> Imidazole-4-acetate + NADH + H+ (R04065, EC 1.2.1.3). Catalysed by aldehyde dehydrogenase (NAD+): 103312192, 103314817, 655896, Aldh, 659438, 661224, 661279; aldehyde dehydrogenase family 7 member A1: Aldh7A1.
  N-Methylhistamine <=> Methylimidazole acetaldehyde. N-Methylhistamine + H2O + Oxygen <=> Methylimidazole acetaldehyde + Ammonia + Hydrogen peroxide (R04674, EC 1.4.3.4). Catalysed by monoamine oxidase: shps.
  Methylimidazole acetaldehyde <=> Methylimidazoleacetic acid. Methylimidazole acetaldehyde + NAD+ + H2O <=> Methylimidazoleacetic acid + NADH + H+ (R04996, EC 1.2.1.5). Catalysed by aldehyde dehydrogenase (NAD(P)+): 107398462.
  5alpha-Pregnane-3,20-dione <=> Progesterone. 5alpha-Pregnane-3,20-dione + NADP+ <=> Progesterone + NADPH + H+ (R02208, EC 1.3.1.22). Catalysed by 3-oxo-5-alpha-steroid 4-dehydrogenase 3 / polyprenol reductase: 103312608, 103312609.
  Arachidonate <=> Phosphatidylcholine. Phosphatidylcholine + H2O <=> 1-Acyl-sn-glycero-3-phosphocholine + Arachidonate (R01317, EC 3.1.1.4). Catalysed by secretory phospholipase A2: 100141967, 103312188, 103313069, GLEAN_15181, sPLA2A, sPLA2D, sPLA2C, GXIVsPLA2; phospholipase B1, membrane-associated: 657084; calcium-independent phospholipase A2: iPLA2-VIA.
  Prostaglandin D2 <=> Prostaglandin H2. Prostaglandin H2 <=> Prostaglandin D2 (R02266, EC 5.3.99.2). Catalysed by prostaglandin-H2 D-isomerase / glutathione transferase: 655751, 657602, 659009, 659229, 659302, 662754.
  Nicotinamide-beta-riboside <=> Nicotinamide. Nicotinamide-beta-riboside + Orthophosphate <=> Nicotinamide + alpha-D-Ribose 1-phosphate (R02294, EC 2.4.2.1). Catalysed by purine-nucleoside phosphorylase: 655432, 659463.
  Nicotinamide-beta-riboside <=> Nicotinamide D-ribonucleotide. Nicotinamide D-ribonucleotide + H2O <=> Nicotinamide-beta-riboside + Orthophosphate (R02323, EC 3.1.3.5). Catalysed by 5'-nucleotidase: Nt5b, 662853; 5'-nucleotidase: 663694.
  Nicotinamide D-ribonucleotide <=> NAD+. ATP + Nicotinamide D-ribonucleotide <=> Diphosphate + NAD+ (R00137, EC 2.7.7.1, 2.7.7.18). Catalysed by nicotinamide mononucleotide adenylyltransferase: Nmnat.
  Nicotinamide-beta-riboside <=> Nicotinamide D-ribonucleotide. ATP + Nicotinamide-beta-riboside <=> ADP + Nicotinamide D-ribonucleotide (R02324, EC 2.7.1.22). Catalysed by nicotinamide/nicotinate riboside kinase: 659283.
  Bilirubin <=> Bilirubin beta-diglucuronide. 2 UDP-glucuronate + Bilirubin <=> 2 UDP + Bilirubin beta-diglucuronide (R02389, EC 2.4.1.17). Catalysed by glucuronosyltransferase: 100142257, 657451, 657716, 657793, 658862, 658932, 660290, 661555, 661646, 661967, 664474.
  Bilirubin <=> Biliverdin. Bilirubin + NAD+ <=> Biliverdin + NADH + H+ (R02391, EC 1.3.1.24). Catalysed by biliverdin reductase / flavin reductase: 664311.
  Bilirubin <=> Biliverdin. Bilirubin + NADP+ <=> Biliverdin + NADPH + H+ (R02393, EC 1.3.1.24). Catalysed by biliverdin reductase / flavin reductase: 664311.
  Cysteamine <=> Hypotaurine. Cysteamine + Oxygen <=> Hypotaurine (R02467, EC 1.13.11.19). Catalysed by cysteamine dioxygenase: 663771.
  Deoxycytidine <=> Deoxyuridine. Deoxycytidine + H2O <=> Deoxyuridine + Ammonia (R02485, EC 3.5.4.5). Catalysed by cytidine deaminase: 660436.
  Deoxyuridine <=> dUMP. ATP + Deoxyuridine <=> ADP + dUMP (R02099, EC 2.7.1.145). Catalysed by deoxynucleoside kinase: 659303, 659935, 660567.
  Deoxyuridine <=> dUMP. dUMP + H2O <=> Deoxyuridine + Orthophosphate (R02102, EC 3.1.3.5, 3.1.3.89). Catalysed by 5'-nucleotidase: Nt5b, 662853; 5'-deoxynucleotidase: 100141815; 5'-nucleotidase: 663694.
  Deoxyuridine <=> Uracil. Deoxyuridine + Orthophosphate <=> Uracil + 2-Deoxy-D-ribose 1-phosphate (R02484, EC 2.4.2.3, 2.4.2.1). Catalysed by uridine phosphorylase: 656733, 656823; purine-nucleoside phosphorylase: 655432, 659463.
  Cinnamoyl-CoA <=> trans-Cinnamate. ATP + trans-Cinnamate + CoA <=> AMP + Diphosphate + Cinnamoyl-CoA (R02255, EC 6.2.1.12). Catalysed by 4-coumarate--CoA ligase: 100141948, 107397720, 655197, 655211, 655270, 655287, 655436, 655438, 655519, 655644, 655951, 656466, 656890, 657935, 658270, 658566, 658921, 662210, 662698, 662911.
  (R)-Lactaldehyde <=> Methylglyoxal. (R)-Lactaldehyde + NAD+ <=> Methylglyoxal + NADH + H+ (R02527, EC 1.1.1.79). Catalysed by glyoxylate/hydroxypyruvate reductase: 656453, 662063.
  (R)-S-Lactoylglutathione <=> Methylglyoxal. (R)-S-Lactoylglutathione <=> Glutathione + Methylglyoxal (R02530, EC 4.4.1.5). Catalysed by lactoylglutathione lyase: Glo1 (658214).
  Prostaglandin F2alpha <=> Prostaglandin E2. Prostaglandin F2alpha + NADP+ <=> Prostaglandin E2 + NADPH + H+ (R02581, EC 1.1.1.184, 1.1.1.189). Catalysed by carbonyl reductase 1: 661972.
  Prostaglandin E2 <=> Prostaglandin H2. Prostaglandin H2 <=> Prostaglandin E2 (R02265, EC 5.3.99.3). Catalysed by microsomal prostaglandin-E synthase 2: Su(P) (662467); cytosolic prostaglandin-E synthase: p23 (660107).
  N-Trimethyl-2-aminoethylphosphonate <=> CMP-N-trimethyl-2-aminoethylphosphonate. CTP + N-Trimethyl-2-aminoethylphosphonate <=> Diphosphate + CMP-N-trimethyl-2-aminoethylphosphonate (R02590, EC 2.7.7.15). Catalysed by choline-phosphate cytidylyltransferase: 658283.
  beta-D-Fructose 2,6-bisphosphate <=> beta-D-Fructose 6-phosphate. beta-D-Fructose 2,6-bisphosphate + H2O <=> beta-D-Fructose 6-phosphate + Orthophosphate (R02731, EC 3.1.3.46). Catalysed by 6-phosphofructo-2-kinase / fructose-2,6-biphosphatase 3: 662201.
  beta-D-Fructose 6-phosphate <=> alpha-D-Glucose 6-phosphate. alpha-D-Glucose 6-phosphate <=> beta-D-Fructose 6-phosphate (R02740, EC 5.3.1.9). Catalysed by glucose-6-phosphate isomerase: Pgi.
  2-Deoxy-D-ribose 1-phosphate <=> 2-Deoxy-D-ribose 5-phosphate (R02749, EC 5.4.2.7). Catalysed by phosphoglucomutase / phosphopentomutase: Pgm2a.
  2-Deoxy-D-ribose 5-phosphate <=> D-Glyceraldehyde 3-phosphate. 2-Deoxy-D-ribose 5-phosphate <=> D-Glyceraldehyde 3-phosphate + Acetaldehyde (R01066, EC 4.1.2.4). Catalysed by deoxyribose-phosphate aldolase: Dera (661079).
  2-Deoxy-D-ribose 5-phosphate <=> Deoxyribose. 2-Deoxy-D-ribose 5-phosphate + ADP <=> Deoxyribose + ATP (R02750, EC 2.7.1.15). Catalysed by ribokinase: 662716.
  P1,P4-Bis(5'-xanthosyl) tetraphosphate <=> XTP. P1,P4-Bis(5'-xanthosyl) tetraphosphate + H2O <=> XTP + Xanthosine 5'-phosphate (R02805, EC 3.6.1.17). Catalysed by bis(5'-nucleosidyl)-tetraphosphatase: Apf.
  XTP <=> Xanthosine 5'-phosphate. XTP + H2O <=> Xanthosine 5'-phosphate + Diphosphate (R02720, EC 3.6.1.66). Catalysed by XTP/dITP diphosphohydrolase: 663041.
  5-Hydroxyindoleacetaldehyde <=> Serotonin. Serotonin + H2O + Oxygen <=> 5-Hydroxyindoleacetaldehyde + Ammonia + Hydrogen peroxide (R02908, EC 1.4.3.4). Catalysed by monoamine oxidase: shps.
  Pantetheine <=> Pantetheine 4'-phosphate. ATP + Pantetheine <=> ADP + Pantetheine 4'-phosphate (R02971, EC 2.7.1.33). Catalysed by type II pantothenate kinase: fbl, 658499.
  Leukotriene B4 <=> Leukotriene A4. Leukotriene A4 + H2O <=> Leukotriene B4 (R03057, EC 3.3.2.6). Catalysed by leukotriene-A4 hydrolase: 661729.
  5(S)-HPETE <=> 5(S)-HETE. 2 Glutathione + 5(S)-HPETE <=> Glutathione disulfide + 5(S)-HETE + H2O (R07034, EC 1.11.1.12). Catalysed by phospholipid-hydroperoxide glutathione peroxidase: GLEAN_10355.
  3-Mercaptolactate <=> Mercaptopyruvate. 3-Mercaptolactate + NAD+ <=> Mercaptopyruvate + NADH + H+ (R03104, EC 1.1.1.27). Catalysed by L-lactate dehydrogenase: Ldh.
  4-Trimethylammoniobutanal <=> 4-Trimethylammoniobutanoate. 4-Trimethylammoniobutanal + NAD+ + H2O <=> 4-Trimethylammoniobutanoate + NADH + H+ (R03283, EC 1.2.1.3). Catalysed by aldehyde dehydrogenase (NAD+): 103312192, 103314817, 655896, Aldh, 659438, 661224, 661279; aldehyde dehydrogenase family 7 member A1: Aldh7A1.
  Pseudouridine <=> Pseudouridine 5'-phosphate. ATP + Pseudouridine <=> ADP + Pseudouridine 5'-phosphate (R03315, EC 2.7.1.83). Catalysed by pseudouridylate synthase / pseudouridine kinase: 663878.
  Protein lysine <=> Procollagen 5-hydroxy-L-lysine. Protein lysine + 2-Oxoglutarate + Oxygen <=> Procollagen 5-hydroxy-L-lysine + Succinate + CO2 (R03376, EC 1.14.11.4). Catalysed by procollagen-lysine,2-oxoglutarate 5-dioxygenase, invertebrate: Plod (662642).
  Procollagen 5-hydroxy-L-lysine <=> 5-(D-Galactosyloxy)-L-lysine-procollagen. UDP-alpha-D-galactose + Procollagen 5-hydroxy-L-lysine <=> UDP + 5-(D-Galactosyloxy)-L-lysine-procollagen (R03380, EC 2.4.1.50). Catalysed by collagen beta-1,O-galactosyltransferase: 658855.
  L-Hydroxylysine <=> 5-Phosphooxy-L-lysine. GTP + L-Hydroxylysine <=> GDP + 5-Phosphooxy-L-lysine (R03378, EC 2.7.1.81). Catalysed by hydroxylysine kinase: 663880, 663889.
  1-(1-Alkenyl)-sn-glycero-3-phosphoethanolamine <=> sn-Glycero-3-phosphoethanolamine. 1-(1-Alkenyl)-sn-glycero-3-phosphoethanolamine + H2O <=> Aldehyde + sn-Glycero-3-phosphoethanolamine (R03415, EC 3.3.2.2). Catalysed by alkenylglycerophosphocholine hydrolase: 659165.
  1D-myo-Inositol 3,4,5,6-tetrakisphosphate <=> 1D-myo-Inositol 1,3,4,5,6-pentakisphosphate. ATP + 1D-myo-Inositol 3,4,5,6-tetrakisphosphate <=> ADP + 1D-myo-Inositol 1,3,4,5,6-pentakisphosphate (R03479, EC 2.7.1.134). Catalysed by inositol-1,3,4-trisphosphate 5/6-kinase / inositol-tetrakisphosphate 1-kinase: 660348.
  Phylloquinone <=> Vitamin K1 epoxide. Phylloquinone + Oxidized dithiothreitol + H2O <=> Vitamin K1 epoxide + Dithiothreitol (R03511, EC 1.17.4.4). Catalysed by vitamin-K-epoxide reductase (warfarin-sensitive): Vkor (103315249).

Name of this pathway: Metabolic pathways - Tribolium castaneum (red flour beetle)
KEGG pathway tca01100
